Nostoc-punctiforme (paromita98/RECONSTRUCTION-OF-GENOME-SCALE-METABOLIC-MODEL): thyroid hormone metabolism II (via conjugation and/or degradation)
Organism: Nostoc punctiforme
21 reactions.

- UDPglucuronate + Estrone ⇌ UDP + Estrone glucuronide in the cytosol. UDPglucuronate beta-D-glucuronosyltransferase(acceptor-unspecific) (EC 2.4.1.17), no gene assigned.
- 2 H+ + 2 UDPglucuronate + Bilirubin → 2 UDP + Bilirubin-bisglucuronoside in the cytosol. UDPglucuronate beta-D-glucuronosyltransferase(acceptor-unspecific) (EC 2.4.1.17), no gene assigned.
- UDPglucuronate + Androsterone ⇌ UDP + Androsterone glucuronide in the cytosol. UDPglucuronate beta-D-glucuronosyltransferase(acceptor-unspecific) (EC 2.4.1.17), no gene assigned.
- UDPglucuronate + Testosterone ⇌ UDP + Testosterone glucuronide in the cytosol. 17beta-hydroxysteroid UDP-glucuronosyltransferase (EC 2.4.1.17), no gene assigned.
- H+ + UDPglucuronate + Tretin M → UDP + Retinoyl glucuronide in the cytosol. rxn02078 (EC 2.4.1.17), no gene assigned.
- UDPglucuronate + Estradiol ⇌ UDP + Estradiol-17beta 3-glucuronide in the cytosol. UDPglucuronate beta-D-glucuronosyltransferase(acceptor-unspecific) (EC 2.4.1.17), no gene assigned.
- UDPglucuronate + Etiocholan-3alpha-ol-17-one ⇌ UDP + Etiocholan-3alpha-ol-17-one 3-glucuronide in the cytosol. UDPglucuronate beta-D-glucuronosyltransferase(acceptor-unspecific) (EC 2.4.1.17), no gene assigned.
- UDPglucuronate + 2-Methoxyestrone ⇌ UDP + 2-Methoxyestrone 3-glucuronide in the cytosol. UDPglucuronate beta-D-glucuronosyltransferase(acceptor-unspecific) (EC 2.4.1.17), no gene assigned.
- UDPglucuronate + 2-Methoxyestradiol-17beta ⇌ UDP + 2-Methoxy-estradiol-17beta 3-glucuronide in the cytosol. UDPglucuronate beta-D-glucuronosyltransferase(acceptor-unspecific) (EC 2.4.1.17), no gene assigned.
- UDPglucuronate + Estriol ⇌ UDP + 16-Glucuronide-estriol in the cytosol. UDPglucuronate beta-D-glucuronosyltransferase(acceptor-unspecific) (EC 2.4.1.17), no gene assigned.
- UDPglucuronate + Trichloroethanol ⇌ UDP + Urochloralic acid in the cytosol. UDP-glucuronate beta-D-glucuronosyltransferase (EC 2.4.1.17), no gene assigned.
- 3-phosphoadenylylsulfate + Phenol → H+ + Adenosine 3-5-bisphosphate + Arylsulfate in the cytosol. 3'-Phosphoadenylylsulfate:phenol sulfotransferase (EC 2.8.2.1), no gene assigned.
- UDPglucuronate + SN-38 ⇌ UDP + SN-38G in the cytosol. rxn11787 (EC 2.4.1.17), no gene assigned.
- UDPglucuronate + Codeine ⇌ UDP + Codeine-6-glucuronide in the cytosol. rxn11789 (EC 2.4.1.17), no gene assigned.
- UDPglucuronate + Morphine ⇌ UDP + Morphine-3-glucuronide in the cytosol. rxn11790 (EC 2.4.1.17), no gene assigned.
- UDPglucuronate + Morphine ⇌ UDP + Morphine-6-glucuronide in the cytosol. rxn11791 (EC 2.4.1.17), no gene assigned.
- UDPglucuronate + ROH ⇌ UDP + Glucuronide in the cytosol. UDPglucuronate beta-D-glucuronosyltransferase (acceptor-unspecific) (EC 2.4.1.17), no gene assigned.
- H2O + UDPglucuronate → UDP + Glucuronate in the cytosol. UDP-glucuronate glucuronohydrolase (EC 2.4.1.17), no gene assigned.
- H2O + UDPglucuronate → UDP + beta-D-Glucuronic acid in the cytosol. UDP-glucuronate glucuronohydrolase (EC 2.4.1.17), no gene assigned.
- UDPglucuronate + 4-(Methylnitrosamino)-1-(3-pyridyl)-1-butanol ⇌ UDP + 4-(Methylnitrosamino)-1-(3-pyridyl)-1-butanol glucuronide in the cytosol. R09426 (EC 2.4.1.17), no gene assigned.
- H+ + UDPglucuronate + 4-(Methylnitrosamino)-1-(3-pyridyl)-1-butanol ⇌ UDP + NNAL-N-glucuronide in the cytosol. R09427 (EC 2.4.1.17), no gene assigned.